One subsystem of Acidaminococcus fermentans DSM 20731 (complicatedZ/CGP), a genome-scale metabolic model of Acidaminococcus fermentans DSM 20731: 15 reactions and 14 genes.
The model file names no subsystems; reactions are grouped by the subsystem or pathway that their identifiers have in BiGG, VMH, KEGG or MetaCyc, so a group may be only a fragment of its pathway.

- D-ribulose 5-phosphate(2-) → 3,4-dihydroxy-2-butanone 4-phosphate + Formate + H+ in the cytosol. 3,4-Dihydroxy-2-butanone-4-phosphate synthase (EC 4.1.99.12), encoded by 591001.3.376_6.peg.
- 4-(1-D-Ribitylamino)-5-aminouracil + 3,4-dihydroxy-2-butanone 4-phosphate → 6,7-Dimethyl-8-(1-D-ribityl)lumazine + 2 H2O + phosphate in the cytosol. riboflavin synthase (EC 2.5.1.9), encoded by 591001.3.377_8.peg.
- 2 6,7-Dimethyl-8-(1-D-ribityl)lumazine → 4-(1-D-Ribitylamino)-5-aminouracil + Riboflavin in the cytosol. riboflavin synthase (EC 2.5.1.9), encoded by 591001.3.375_10.peg.
- ATP + Riboflavin → ADP + FMN + H+ in the cytosol. Riboflavin Kinase (EC 2.7.1.26), encoded by 591001.3.1329_19_17.peg.
- ATP + FMN + H+ → FAD + Diphosphate in the cytosol. FMN Adenylyltransferase (EC 2.7.7.2), encoded by 591001.3.1329_19_17.peg.
- FMN + H2O → phosphate + Riboflavin in the cytosol. Acid Phosphatase (FMN) (EC 3.1.3.2), encoded by WP_000114293.1 or WP_000985541.1.
- FAD + H+ + NADH → FADH2 + NAD+ in the cytosol. FAD reductase (EC 1.5.1.36, 1.5.1.37, 1.5.1.45), encoded by g.2555.peg.309.
- GTP + 3 H2O → 2,5-Diamino-6-hydroxy-4-(5-phosphoribosylamino)-pyrimidine + Formate + 2 H+ + Diphosphate in the cytosol. GTP cyclohydrolase II (EC 3.5.4.25), encoded by 591001.3.376_6.peg.
- 2,5-Diamino-6-hydroxy-4-(5-phosphoribosylamino)-pyrimidine + H2O + H+ → 5-Amino-6-(5-phosphoribosylamino)uracil + Ammonium in the cytosol. diaminohydroxyphosphoribosylaminopyrimidine deaminase (EC 3.5.4.26), encoded by (g.2555.peg.1721 or g.2555.peg.1997) and g.2555.peg.1997.
- 5-Amino-6-(5-phosphoribosylamino)uracil + H+ + NADPH → 5-Amino-6-(5-phosphoribitylamino)uracil + NADP+ in the cytosol. 5-amino-6-(5-phosphoribosylamino)uracil reductase (EC 1.1.1.193), encoded by 591001.3.374_2_5.peg.
- 5-Amino-6-(5-phosphoribitylamino)uracil + H2O → 4-(1-D-Ribitylamino)-5-aminouracil + phosphate in the cytosol. pyrimidine phosphatase (EC 3.1.3.-), no gene assigned.
- GTP + 3 H2O → 2,5-Diamino-6-(ribosylamino)-4-(3H)-pyrimidinone 5-phosphate + Formate + 2 H+ + Diphosphate in the cytosol. GTP cyclohydrolase II (25drapp) (EC 3.5.4.25), encoded by 591001.3.peg.376.
- 2,5-Diamino-6-(ribosylamino)-4-(3H)-pyrimidinone 5-phosphate + H2O + H+ → 5-Amino-6-(5-phosphoribosylamino)uracil + Ammonium in the cytosol. diaminohydroxyphosphoribosylaminopryrimidine deaminase (25drapp) (EC 3.5.4.26), encoded by 591001.3.374_2_5.peg.
- ATP + GTP → AMP + Guanosine 3-diphosphate 5-triphosphate + H+ in the cytosol. GTP diphosphokinase (EC 2.7.6.5), encoded by g.2555.peg.957 or g.2555.peg.2071.
- H2O + NMN → phosphate + N-Ribosylnicotinamide in the cytosol. 5-Nucleotidase (dTMP) (EC 3.1.3.35, 3.1.3.5, 3.1.3.89), encoded by g.2555.peg.1693.

Subsystem: Vitamin B2 metabolism